yh2_transposed_filled_constrained (YahyaFarooqi/AntiGEM): Methionine Metabolism
Organism: Bacillus subtilis subsp. subtilis str. 168
7 reactions and 6 genes.
The model file names no subsystems; reactions are grouped by the subsystem or pathway that their identifiers have in BiGG, VMH, KEGG or MetaCyc, so a group may be only a fragment of its pathway.

1. Cytosine 5 methyltransferase (CYTOM), EC 2.1.1.37
   S-Adenosyl-L-methionine + Cytosine <=> 5-Methylcytosine + S-Adenosyl-L-homocysteine + H+  (cytosol)
   Genes: mtbP

2. Homoserine O-succinyltransferase (HSST), EC 2.3.1.46
   L-Homoserine + Succinyl-CoA <=> CoA + O-Succinyl-L-homoserine  (cytosol)
   Genes: metAA

3. O succinylhomoserine lyase  H2S (SHSL2), EC 2.5.1.48, 2.5.1.-
   Hydrogen sulfide + O-Succinyl-L-homoserine => L-Homocysteine + Succinate  (cytosol)
   Genes: metI

4. Cystathionine beta synthase (CYSTS), EC 4.2.1.22
   L-Homocysteine + L-Serine => L-Cystathionine + H2O  (cytosol)
   Genes: mccA

5. Cystathionine g lyase (CYSTGL), EC 4.4.1.1
   L-Cystathionine + H2O => 2-Oxobutanoate + L-Cysteine + Ammonium  (cytosol)
   Genes: mccB

6. Methionine synthase (METS), EC 2.1.1.13
   5-Methyltetrahydrofolate + L-Homocysteine => H+ + L-Methionine + 5,6,7,8-Tetrahydrofolate  (cytosol)
   Genes: metE

7. O succinylhomoserine lyase  elimination   reversible (SHSL4r), EC 4.2.99.9, 2.5.1.48
   H2O + O-Succinyl-L-homoserine => 2-Oxobutanoate + H+ + Ammonium + Succinate  (cytosol)
   Genes: metI